AGORA 1.03 Enterococcus sp. 7L76: Squalene and cholesterol synthesis
Organism: Enterococcus sp. 7L76
5 reactions and 5 genes.

- Coenzyme A + proton + Hydroxymethylglutaryl-CoA <-> Acetoacetyl-CoA + Acetyl-CoA + Water in the cytosol. Hydroxymethylglutaryl CoA synthase (EC 2.3.3.10), encoded by 657310.3.peg.2644.
- ATP + (R)-mevalonate -> (R)-5-phosphonatomevalonate(3-) + ADP + proton in the cytosol. Mevalonate Kinase (ATP) Cytosol, encoded by 657310.3.peg.1391.
- (R)-5-phosphonatomevalonate(3-) + ATP -> (R)-5-Diphosphomevalonate + ADP in the cytosol. Phosphomevalonate Kinase, Cytosol, encoded by 657310.3.peg.1393.
- (R)-5-Diphosphomevalonate + ATP -> ADP + carbon dioxide + Isopentenyl diphosphate + hydrogenphosphate in the cytosol. Diphosphomevalonate Decarboxylase, Cytosol, encoded by 657310.3.peg.1392.
- Isopentenyl diphosphate <-> Dimethylallyl diphosphate in the cytosol. Isopentenyl-Diphosphate D-Isomerase (EC 5.3.3.2), encoded by 657310.3.peg.1394.

Genes: 657310.3.peg.1392, 657310.3.peg.2644, 657310.3.peg.1394, 657310.3.peg.1391, 657310.3.peg.1393